One subsystem of Gut microbiome atlas model msp_0621, a genome-scale metabolic model of Intestinibacter bartlettii (metagenomic species pangenome msp_0621): 23 reactions.
The model file names no subsystems; reactions are grouped by the subsystem or pathway that their identifiers have in BiGG, VMH, KEGG or MetaCyc, so a group may be only a fragment of its pathway.

- H2O + S-Adenosyl-homocysteine <=> Adenine + S-Ribosylhomocysteine in the cytosol. S-Adenosyl-L-homocysteine homocysteinylribohydrolase (EC 3.2.2.9), no gene assigned.
- H2O + 5-Methylthioadenosine <=> Adenine + 5-Methylthio-D-ribose in the cytosol. Methylthioadenosine methylthioribohydrolase (EC 3.2.2.16, 3.2.2.9), no gene assigned.
- Acetyl-CoA + L-Serine => CoA + O-Acetyl-L-serine in the cytosol. serine O-acetyltransferase (EC 2.3.1.30), no gene assigned.
- H2S + O-Acetyl-L-serine => Acetate + H+ + L-Cysteine in the cytosol. O3-Acetyl-L-serine acetate-lyase (adding hydrogen sulfide) (EC 2.5.1.47, 2.5.1.65, 4.2.99.8), no gene assigned.
- L-Cysteine + O-Acetyl-L-homoserine <=> Acetate + Cystathionine in the cytosol. O-Acetyl-L-homoserine succinate-lyase (adding cysteine) (EC 2.5.1.49, 4.2.99.9), no gene assigned.
- H2O + L-Cysteine => NH3 + Pyruvate + H2S in the cytosol. L-Cysteine L-homocysteine-lyase (deaminating) (EC 4.1.99.1, 4.4.1.1, 4.4.1.8), no gene assigned.
- H2O + L-Cystine <=> NH3 + Pyruvate + Thiocysteine in the cytosol. L-Cystine Lysteine-lyase (deaminating) (EC 4.4.1.1, 4.4.1.8), no gene assigned.
- H2S + O-Acetyl-L-homoserine => Acetate + H+ + Homocysteine in the cytosol. O-Acetyl-L-homoserine acetate-lyase (adding methanethiol) (EC 2.5.1.49, 4.2.99.8, 4.2.99.10), no gene assigned.
- 5-Methyltetrahydrofolate + Homocysteine => L-Methionine + Tetrahydrofolate in the cytosol. 5-Methyltetrahydrofolate:L-homocysteine S-methyltransferase (EC 2.1.1.13, 2.1.1.14), no gene assigned.
- H2O + ATP + L-Methionine <=> Phosphate + PPi + S-Adenosyl-L-methionine in the cytosol. ATP:L-methione S-adenosyltransferase (EC 2.5.1.6), no gene assigned.
- H2O + L-Methionine <=> NH3 + 2-Oxobutyrate + MTTL in the cytosol. L-Methionine methanethiol-lyase (deaminating) (EC 4.4.1.11), no gene assigned.
- L-Glutamate + 4-methylthio 2-oxobutyrate <=> 2-Oxoglutarate + L-Methionine in the cytosol. 2-keto-4-methylthiobutyrate transamination (EC 2.6.1.5, 2.6.1.57), no gene assigned.
- 2-Oxoglutarate + L-Cysteine <=> L-Glutamate + Mercaptopyruvate in the cytosol. L-Cysteine:2-oxoglutarate aminotransferase (EC 2.6.1.3, 2.6.1.1), no gene assigned.
- 2-Oxoglutarate + L-Cysteate <=> L-Glutamate + 3-Sulfopyruvate in the cytosol. L-Cysteate:2-oxoglutarate aminotransferase (EC 2.6.1.1), no gene assigned.
- L-Glutamate + 3-Sulfinopyruvate => 2-Oxoglutarate + 3-Sulfinoalanine in the cytosol. 3-Sulfino-L-alanine:2-oxoglutarate aminotransferase (EC 2.6.1.1), no gene assigned.
- H+ + 3-Sulfinoalanine <=> L-Alanine + Sulfur dioxide in the cytosol. 3-Sulfino-L-alanine 4-carboxy-lyase (EC 4.1.1.12), no gene assigned.
- NADH + H+ + Mercaptopyruvate => NAD + 3-Mercaptolactate in the cytosol. 3-Mercaptolactate:NAD+ oxidoreductase (EC 1.1.1.27), no gene assigned.
- O2 + L-Cysteine => H+ + 3-Sulfinoalanine in the cytosol. L-Cysteine:oxygen oxidoreductase (EC 1.13.11.20), no gene assigned.
- L-Serine <=> H2O + Dehydroalanine in the cytosol. L-Serine hydro-lyase (deaminating) (EC 4.3.1.17), no gene assigned.
- Acetyl-CoA + L-Homoserine => CoA + O-Acetyl-L-homoserine in the cytosol. Acetyl-CoA:L-homoserine O-acetyltransferase (EC 2.3.1.31), no gene assigned.
- H2S2O3 + O-Acetyl-L-homoserine + trdrd => Acetate + Sulfite + Homocysteine + trdox in the cytosol. O-Acetyl-L-homoserine acetate-lyase (adding methanethiol) (EC 2.5.1.49), no gene assigned.
- Succinyl-CoA + L-Homoserine => CoA + O-Succinyl-L-homoserine in the cytosol. Succinyl-CoA:L-homoserine O-succinyltransferase (EC 2.3.1.46), no gene assigned.
- H2O + L-Cysteate => NH3 + Pyruvate + Sulfite in the cytosol. L-cysteate bisulfite-lyase (deaminating) (EC 4.4.1.25), no gene assigned.

Subsystem: Cysteine and methionine metabolism